Lactobacillus agilis strain UMNLA7 (Tjmoutinho/Lactobacillus): Glycine, serine and threonine metabolism
Organism: Ligilactobacillus agilis
15 reactions and 20 genes.
The model file names no subsystems; reactions are grouped by the subsystem or pathway that their identifiers have in BiGG, VMH, KEGG or MetaCyc, so a group may be only a fragment of its pathway.

- ATP + L-Aspartate ⇌ ADP + 4-Phospho-L-aspartate in the cytosol. ATP:L-aspartate 4-phosphotransferase (EC 2.7.2.4), encoded by (1601_._6_._peg_._632 or 1601_._6_._peg_._634) or 1601_._6_._peg_._1112.
- NADPH + H+ + 4-Phospho-L-aspartate → NADP + Phosphate + L-Aspartate4-semialdehyde in the cytosol. L-Aspartate-4-semialdehyde:NADP+ oxidoreductase (phosphorylating) (EC 1.2.1.11), encoded by 1601_._6_._peg_._1196 or 1601_._6_._peg_._1196.
- NAD + L-Homoserine ⇌ NADH + H+ + L-Aspartate4-semialdehyde in the cytosol. L-Homoserine:NAD+ oxidoreductase (EC 1.1.1.3), encoded by 1601_._6_._peg_._1066 or 1601_._6_._peg_._1066.
- NADP + L-Homoserine ⇌ NADPH + H+ + L-Aspartate4-semialdehyde in the cytosol. L-Homoserine:NADP+ oxidoreductase (EC 1.1.1.3), encoded by 1601_._6_._peg_._1066 or 1601_._6_._peg_._1066.
- ATP + Glycerate ⇌ ADP + H+ + 3-Phosphoglycerate in the cytosol. ATP:(R)-glycerate 3-phosphotransferase (EC 2.7.1.31), encoded by 1601_._6_._peg_._1749 or 1601_._6_._peg_._1381.
- NAD + 3-Phosphoglycerate ⇌ NADH + H+ + 3-Phosphonooxypyruvate in the cytosol. 3-Phospho-D-glycerate:NAD+ 2-oxidoreductase (EC 1.1.1.95), encoded by 1601_._6_._peg_._2135.
- 2-Oxoglutarate + phosphoserine ⇌ L-Glutamate + 3-Phosphonooxypyruvate in the cytosol. 3-Phosphoserine:2-oxoglutarate aminotransferase (EC 2.6.1.52), encoded by 1601_._6_._peg_._2134.
- ATP + L-Homoserine ⇌ ADP + H+ + O-Phospho-L-homoserine in the cytosol. ATP:L-homoserine O-phosphotransferase (EC 2.7.1.39), encoded by 1601_._6_._peg_._1065.
- H2O + O-Phospho-L-homoserine → Phosphate + L-Threonine in the cytosol. O-phospho-L-homoserine phosphate-lyase (adding water;L-threonine-forming) (EC 4.2.3.1, 4.2.99.2), encoded by 1601_._6_._peg_._1067.
- Glycine + L-Arginine ⇌ Ornithine + Glycocyamine in the cytosol. L-Arginine:glycine amidinotransferase (EC 2.1.4.1), encoded by 1601_._6_._peg_._147 or 1601_._6_._peg_._1743.
- NADP + Choline ⇌ NADPH + H+ + Betaine aldehyde in the cytosol. rxn12191 (EC 1.1.1.-, 1.1.1.1), encoded by 1601_._6_._peg_._2106 or 1601_._6_._peg_._745 or 1601_._6_._peg_._976.
- NAD + Choline ⇌ NADH + H+ + Betaine aldehyde in the cytosol. choline dehydrogenase (EC 1.1.1.1), encoded by 1601_._6_._peg_._2106 or 1601_._6_._peg_._745 or 1601_._6_._peg_._976.
- L-Serine → NH3 + Pyruvate in the cytosol. L-serine ammonia-lyase (EC 4.2.1.13, 4.3.1.17, 4.3.1.19), encoded by 1601_._6_._peg_._90 and 1601_._6_._peg_._91.
- H2O + Glycine + 5-10-Methylenetetrahydrofolate ⇌ L-Serine + Tetrahydrofolate in the cytosol. 5,10-Methylenetetrahydrofolate:glycine hydroxymethyltransferase (EC 2.1.2.1), encoded by 1601_._6_._peg_._142.
- Tetrahydrofolate + S-Aminomethyldihydrolipoylprotein → NH3 + 5-10-Methylenetetrahydrofolate + Dihydrolipolprotein in the cytosol. S-aminomethyldihydrolipoylprotein:(6S)-tetrahydrofolate aminomethyltransferase (ammonia-forming) (EC 2.1.2.10), encoded by 1601_._6_._peg_._197.

Genes: 1601_._6_._peg_._90, 1601_._6_._peg_._91, 1601_._6_._peg_._632, 1601_._6_._peg_._634, 1601_._6_._peg_._1112, 1601_._6_._peg_._1749, 1601_._6_._peg_._1381, 1601_._6_._peg_._142, 1601_._6_._peg_._1066, 1601_._6_._peg_._1196, 1601_._6_._peg_._1065, 1601_._6_._peg_._147, 1601_._6_._peg_._1743, 1601_._6_._peg_._2106, 1601_._6_._peg_._745, 1601_._6_._peg_._976, 1601_._6_._peg_._1067, 1601_._6_._peg_._2135, 1601_._6_._peg_._197, 1601_._6_._peg_._2134